Latilactobacillus_curvatus_ELA204096_testmultiplegenomes (TheMEMOLab/SalmonMicrobialGenomeAtlas_SMGA): Glycerophospholipid metabolism
Organism: Latilactobacillus curvatus
5 reactions and 6 genes.
The model file names no subsystems; reactions are grouped by the subsystem or pathway that their identifiers have in BiGG, VMH, KEGG or MetaCyc, so a group may be only a fragment of its pathway.

1. sn Glycero 3 phosphocholine glycerophosphohydrolase, EC 3.1.4.2, 3.1.4.46
   H2O + Sn-Glycero-3-phosphocholine -> H+ + Glycerol 3-phosphate + Choline  (cytosol)
   Genes: Latilactobacillus_curvatus_ELA204096__testmultiplegenomes.RAST.CDS.1122 or Latilactobacillus_curvatus_ELA204096__testmultiplegenomes.RAST.CDS.728 or Latilactobacillus_curvatus_ELA204096__testmultiplegenomes.RAST.CDS.1602 or Latilactobacillus_curvatus_ELA204096__testmultiplegenomes.RAST.CDS.315

2. sn Glycerol 3 phosphate NAD plus 2 oxidoreductase, EC 1.1.1.8, 1.1.1.94
   Nicotinamide adenine dinucleotide + Glycerol 3-phosphate <-> H+ + Nicotinamide adenine dinucleotide - reduced + Dihydroxyacetone phosphate  (cytosol)
   Genes: Latilactobacillus_curvatus_ELA204096__testmultiplegenomes.RAST.CDS.359

3. sn Glycerol 3 phosphate NADP plus 2 oxidoreductase, EC 1.1.1.94
   Nicotinamide adenine dinucleotide phosphate + Glycerol 3-phosphate <-> H+ + Nicotinamide adenine dinucleotide phosphate - reduced + Dihydroxyacetone phosphate  (cytosol)
   Genes: Latilactobacillus_curvatus_ELA204096__testmultiplegenomes.RAST.CDS.359

4. sn Glycerol 3 phosphate acceptor 2 oxidoreductase, EC 1.1.5.3, 1.1.99.5
   H+ + Flavin adenine dinucleotide oxidized + Glycerol 3-phosphate <-> Dihydroxyacetone phosphate + Flavin adenine dinucleotide reduced  (cytosol)
   Genes: Latilactobacillus_curvatus_ELA204096__testmultiplegenomes.RAST.CDS.676

5. sn Glycero 3 phosphoethanolamine glycerophosphohydrolase, EC 3.1.4.2, 3.1.4.46
   H2O + Sn-Glycero-3-phosphoethanolamine -> H+ + Glycerol 3-phosphate + Ethanolamine  (cytosol)
   Genes: Latilactobacillus_curvatus_ELA204096__testmultiplegenomes.RAST.CDS.1122 or Latilactobacillus_curvatus_ELA204096__testmultiplegenomes.RAST.CDS.728 or Latilactobacillus_curvatus_ELA204096__testmultiplegenomes.RAST.CDS.1602 or Latilactobacillus_curvatus_ELA204096__testmultiplegenomes.RAST.CDS.315

Genes: Latilactobacillus_curvatus_ELA204096__testmultiplegenomes.RAST.CDS.359, Latilactobacillus_curvatus_ELA204096__testmultiplegenomes.RAST.CDS.676, Latilactobacillus_curvatus_ELA204096__testmultiplegenomes.RAST.CDS.1122, Latilactobacillus_curvatus_ELA204096__testmultiplegenomes.RAST.CDS.728, Latilactobacillus_curvatus_ELA204096__testmultiplegenomes.RAST.CDS.1602, Latilactobacillus_curvatus_ELA204096__testmultiplegenomes.RAST.CDS.315